Purine synthesis in Klebsiella pneumoniae subsp pneumoniae KpQ3
Subsystem of AGORA2 Klebsiella pneumoniae subsp pneumoniae KpQ3, a genome-scale metabolic model of Klebsiella pneumoniae subsp pneumoniae KpQ3, version 2.01. It holds 13 reactions and 15 genes.
Reactions are grouped by the subsystem they have in other AGORA2 strains.

reaction | equation | compartment | EC | gene rule | PMID
ADSL1r: adenylsuccinate lyase | N6-(1,2-Dicarboxyethyl)-AMP ⇌ AMP + Fumarate | cytoplasm | 4.3.2.2 | B819_RS08850 or WP_004190926.1 or B819_RS08850 or WP_004190926.1 | -
ADSL2r: adenylosuccinate lyase | (S)-2-[5-Amino-1-(5-phospho-D-ribosyl)imidazole-4-carboxamido]succinate ⇌ 5-Amino-1-(5-Phospho-D-ribosyl)imidazole-4-carboxamide + Fumarate | cytoplasm | 4.3.2.2 | WP_004190926.1 or B819_RS08850 or B819_RS08850 or WP_004190926.1 | -
AICART: Phosphoribosylaminoimidazolecarboxamide Formyltransferase | 10-Formyltetrahydrofolate + 5-Amino-1-(5-Phospho-D-ribosyl)imidazole-4-carboxamide ⇌ 5-Formamido-1-(5-phospho-D-ribosyl)imidazole-4-carboxamide + 5,6,7,8-Tetrahydrofolate | cytoplasm | 2.1.2.3 | 1226115.3.5032_12.peg | -
IMPC: IMP Cyclohydrolase | Water + IMP ⇌ 5-Formamido-1-(5-phospho-D-ribosyl)imidazole-4-carboxamide | cytoplasm | 2.1.2.3, 3.5.4.10 | 1226115.3.5032_12.peg | -
GLUPRT: Glutamine Phosphoribosyldiphosphate Amidotransferase | L-glutamine + Water + 5-Phospho-alpha-D-ribose 1-diphosphate → L-glutamate + Diphosphate + 5-Phospho-beta-D-ribosylamine | cytoplasm | 2.4.2.14 | 1226115.3.1674.peg | -
PRAGS: phosphoribosylglycinamide synthetase | ATP + Glycine + 5-Phospho-beta-D-ribosylamine → ADP + N1-(5-Phospho-D-ribosyl)glycinamide + proton + hydrogenphosphate | cytoplasm | 6.3.4.13 | 1226115.3.5033.peg | -
GARFTi: phosphoribosylglycinamide formyltransferase, irreversible | 10-Formyltetrahydrofolate + N1-(5-Phospho-D-ribosyl)glycinamide → N2-Formyl-N1-(5-phospho-D-ribosyl)glycinamide + proton + 5,6,7,8-Tetrahydrofolate | cytoplasm | 2.1.2.2 | 1226115.3.1553_3.peg or 1226115.3.2024_4.peg | -
PRFGS: Phosphoribosylformylglycinamidine Synthase | ATP + N2-Formyl-N1-(5-phospho-D-ribosyl)glycinamide + L-glutamine + Water → ADP + 2-(Formamido)-N1-(5-phospho-D-ribosyl)acetamidine + L-glutamate + proton + hydrogenphosphate | cytoplasm | 6.3.5.3 | 1226115.3.1499_5_6.peg or 1226115.3.1499_5_6.peg | -
PRAIS: phosphoribosylaminoimidazole synthase | ATP + 2-(Formamido)-N1-(5-phospho-D-ribosyl)acetamidine → ADP + 5-amino-1-(5-phospho-D-ribosyl)imidazole + 2 proton + hydrogenphosphate | cytoplasm | 6.3.3.1 | 1226115.3.1554_8.peg | -
AIRC4: Phosphoribosylaminoimidazole carboxylase | 5-amino-1-(5-phospho-D-ribosyl)imidazole + ATP + Bicarbonate → 5-amino-1-(5-phospho-D-ribosyl)imidazole-4-carboxylate + ADP + proton + hydrogenphosphate | cytoplasm | 4.1.1.21 | 1226115.3.4064_22.peg or 1226115.3.4065_9.peg | -
PRASCSi: phosphoribosylaminoimidazolesuccinocarboxamide synthase | 5-amino-1-(5-phospho-D-ribosyl)imidazole-4-carboxylate + L-aspartate + ATP → (S)-2-[5-Amino-1-(5-phospho-D-ribosyl)imidazole-4-carboxamido]succinate + ADP + proton + hydrogenphosphate | cytoplasm | 6.3.2.6 | 1226115.3.1569_10.peg | -
GART: GAR transformylase-T | ATP + Formate + N1-(5-Phospho-D-ribosyl)glycinamide → ADP + N2-Formyl-N1-(5-phospho-D-ribosyl)glycinamide + proton + hydrogenphosphate | cytoplasm | 2.1.2.- | WP_004151450.1 or B819_RS14785 | -
INSK: Insosine Kinase | ATP + Inosine → ADP + proton + IMP | cytoplasm | 2.7.1.73 | B819_RS05165 | -

Genes: B819_RS08850, WP_004190926.1, 1226115.3.5032_12.peg, 1226115.3.4064_22.peg, 1226115.3.4065_9.peg, 1226115.3.1553_3.peg, 1226115.3.2024_4.peg, WP_004151450.1, B819_RS14785, 1226115.3.1674.peg, B819_RS05165, 1226115.3.5033.peg, 1226115.3.1554_8.peg, 1226115.3.1569_10.peg, 1226115.3.1499_5_6.peg